output (mishakula-group/BioEMMA_article): caffeine degradation III (bacteria, via demethylation)
Organism: an organism or community that the file does not name
10 reactions and 6 genes.

1. hypoxanthine:NAD+ oxidoreductase, EC 1.17.1.4
   H2O + NAD + HYXN ⇌ H+ + NADH + XAN  (cytosol)
   Genes: BJKHBEAE_02328 or BJKHBEAE_02343 or BJKHBEAE_04189
   KEGG R01768; MetaNetX MNXR100747

2. xanthine:NAD+ oxidoreductase, EC 1.17.1.4
   H2O + NAD + XAN ⇌ H+ + NADH + Urate  (cytosol)
   Genes: (BJKHBEAE_02328 or BJKHBEAE_02343 or BJKHBEAE_04189) and BJKHBEAE_02329 and BJKHBEAE_02330
   KEGG R02103; MetaNetX MNXR105225

3. Xanthine:oxygen oxidoreductase, EC 1.17.3.2
   H2O + O2 + XAN → H2O2 + Urate  (cytosol)
   Genes: BJKHBEAE_04190
   KEGG R02107; MetaNetX MNXR105228

4. Hypoxanthine:oxygen oxidoreductase, EC 1.17.3.2
   H2O + O2 + HYXN → H2O2 + XAN  (cytosol)
   Genes: BJKHBEAE_04190
   KEGG R01769; MetaNetX MNXR105229

5. 1-methylxanthine:oxygen oxidoreductase, EC 1.17.3.2
   H2O + O2 + 1-Methylxanthine → H2O2 + 1-Methyluric acid  (cytosol)
   Genes: BJKHBEAE_04190

6. 1,7-dimethylxanthine:oxygen oxidoreductase, EC 1.17.3.2
   H2O + O2 + Paraxanthine → H2O2 + 1,7-Dimethyluric acid  (cytosol)
   Genes: BJKHBEAE_04190
   KEGG R07977; MetaNetX MNXR111560

7. 3,7-dimethylxanthine:oxygen oxidoreductase, EC 1.17.3.2
   H2O + O2 + Theobromine → H2O2 + 3,7-Dimethyluric acid  (cytosol)
   Genes: BJKHBEAE_04190
   KEGG R07978; MetaNetX MNXR111561

8. 7-methylxanthine:oxygen oxidoreductase, EC 1.17.3.2
   H2O + O2 + 7-Methylxanthine → H2O2 + 7-Methyluric acid  (cytosol)
   Genes: BJKHBEAE_04190
   KEGG R07979; MetaNetX MNXR111562

9. 6-mercaptopurin:oxygen oxidoreductase, EC 1.17.3.2
   2 H2O + 2 O2 + Mercaptopurine → 2 H2O2 + 6-Thiourate  (cytosol)
   Genes: BJKHBEAE_04190
   KEGG R08235; MetaNetX MNXR111795

10. 4-imidazolone-5-propanoate:oxygen oxidoreductase, EC 1.17.3.2
   H2O + H+ + O2 + 4-Imidazolone-5-propanoate → H2O2 + Hydantoin-propionate  (cytosol)
   Genes: BJKHBEAE_04190
   KEGG R00069; MetaNetX MNXR106371